KBase model GCF_000145255.1: Alanine, aspartate and glutamate metabolism
Organism: Gallionella capsiferriformans ES-2
10 reactions and 14 genes.
The model file names no subsystems; reactions are grouped by the subsystem or pathway that their identifiers have in BiGG, VMH, KEGG or MetaCyc, so a group may be only a fragment of its pathway.

- H2O + O2 + L-Aspartate → NH3 + H2O2 + Oxaloacetate in the cytosol. L-Aspartic acid:oxygen oxidoreductase (deaminating) (EC 1.4.3.16, 1.4.3.2), encoded by GALF_RS05935.
- 2-Oxoglutarate + L-Aspartate ⇌ L-Glutamate + Oxaloacetate in the cytosol. L-Aspartate:2-oxoglutarate aminotransferase (EC 2.6.1.1), encoded by GALF_RS09115 and GALF_RS10825.
- L-Glutamine + D-fructose-6-phosphate ⇌ L-Glutamate + D-Glucosamine phosphate in the cytosol. L-glutamine:D-fructose-6-phosphate isomerase (deaminating) (EC 2.6.1.16), encoded by GALF_RS14605.
- ATP + NH3 + L-Glutamate → ADP + Phosphate + L-Glutamine + H+ in the cytosol. L-Glutamate:ammonia ligase (ADP-forming) (EC 6.3.1.2), encoded by GALF_RS00265.
- H2O + ATP + L-Aspartate + L-Glutamine → PPi + AMP + L-Glutamate + 2 H+ + L-Asparagine in the cytosol. L-aspartate:L-glutamine amido-ligase (AMP-forming) (EC 6.3.5.4), encoded by GALF_RS04160 and GALF_RS12705.
- NADP + 2 L-Glutamate ⇌ NADPH + 2-Oxoglutarate + L-Glutamine + H+ in the cytosol. L-Glutamate:NADP+ oxidoreductase (transaminating) (EC 1.4.1.13), encoded by GALF_RS00875 and GALF_RS01910 and GALF_RS00880.
- H2O + L-Glutamine → NH3 + L-Glutamate in the cytosol. L-Glutamine amidohydrolase (EC 3.5.1.2, 3.5.1.38, 6.3.5.4), encoded by GALF_RS06305.
- H2O + NAD + L-Alanine ⇌ NADH + NH3 + Pyruvate + H+ in the cytosol. L-Alanine:NAD+ oxidoreductase (deaminating) (EC 1.4.1.1), encoded by GALF_RS00070.
- ATP + L-Aspartate + Citrulline ⇌ PPi + AMP + 2 H+ + L-Argininosuccinate in the cytosol. L-Citrulline:L-aspartate ligase (AMP-forming) (EC 6.3.4.5), encoded by GALF_RS09960.
- L-Argininosuccinate ⇌ L-Arginine + Fumarate in the cytosol. 2-(Nomega-L-arginino)succinate arginine-lyase (fumarate-forming) (EC 4.3.2.1), encoded by GALF_RS12640.

Genes: GALF_RS05935, GALF_RS04160, GALF_RS12705, GALF_RS12640, GALF_RS14605, GALF_RS00265, GALF_RS06305, GALF_RS00070, GALF_RS09115, GALF_RS10825, GALF_RS09960, GALF_RS00875, GALF_RS01910, GALF_RS00880